AGORA2 Salmonella enterica subsp enterica serovar Paratyphi A str ZJ98 53: Valine, leucine, and isoleucine metabolism
Organism: Salmonella enterica subsp enterica serovar Paratyphi A str ZJ98 53
29 reactions and 27 genes.

1. acyl-CoA dehydrogenase (Isobutiryl-CoA) (ACOADH2), EC 1.3.8.1
   2 isobutyryl-CoA(4-) + O2 → 2 2-Methylprop-2-enoyl-CoA + 2 H2O  (cytosol)
   Genes: ZJSPA_RS17605

2. dihydroxy-acid dehydratase (2,3-dihydroxy-3-methylbutanoate) (DHAD1), EC 4.2.1.9
   (R)-2,3-Dihydroxy-3-methylbutanoate → 3-methyl-2-oxobutanoate + H2O  (cytosol)
   Genes: 1072572.3.3894.peg

3. 3-methyl-2-oxobutanoate synthase (3MOBS), EC 2.3.3.13, 4.1.3.12
   3-Carboxy-3-hydroxy-4-methylpentanoate + CoA + H+ ⇌ 3-methyl-2-oxobutanoate + Acetyl-CoA + H2O  (cytosol)
   Genes: 1072572.3.65.peg

4. Valine Transaminase (VALTA), EC 2.6.1.42, 2.6.1.6
   2-Oxoglutarate + L-valine ⇌ 3-methyl-2-oxobutanoate + L-glutamate  (cytosol)
   Genes: 1072572.3.3893_18.peg

5. Valine-pyruvate aminotransferase, reversible (VPAMTr), EC 2.6.1.66
   Pyruvate + L-valine ⇌ 3-methyl-2-oxobutanoate + L-alanine  (cytosol)
   Genes: 1072572.3.3660.peg

6. Isoleucine Transaminase (ILETA), EC 2.6.1.42
   2-Oxoglutarate + L-isoleucine ⇌ 3-methyl-2-oxopentanoate + L-glutamate  (cytosol)
   Genes: 1072572.3.3893_18.peg

7. 2-oxoisovalerate dehydrogenase (acylating; 3-methyl-2-oxopentanoate) (OIVD3), EC 1.2.1.25
   3-methyl-2-oxopentanoate + CoA + NAD+ → 2-methylbutanoyl-CoA(4-) + CO2 + NADH  (cytosol)

8. (S)-2-methylbutanoyl-CoA:oxygen 2,3-oxidoreductase (ACOAD20), EC 1.3.8.1
   2 2-methylbutanoyl-CoA(4-) + O2 → 2 2-methylcrotonoyl-CoA(4-) + 2 H2O  (cytosol)
   Genes: ZJSPA_RS17605

9. Leucine Transaminase (LEUTA), EC 2.6.1.42, 2.6.1.6, 2.6.1.67
   2-Oxoglutarate + L-leucine ⇌ 4-methyl-2-oxopentanoate + L-glutamate  (cytosol)
   Genes: 1072572.3.3893_18.peg

10. 2-oxoisovalerate dehydrogenase (acylating; 4-methyl-2-oxopentaoate) (OIVD1r), EC 1.2.1.25
   4-methyl-2-oxopentanoate + CoA + NAD+ ⇌ CO2 + Isovaleryl-CoA + NADH  (cytosol)

11. 3 hydroxyisobutyrate dehydrogenase (HIBD), EC 1.1.1.31
   3-hydroxy-2-methylpropanoate + NAD+ → 2-methyl-3-oxopropanoate + H+ + NADH  (cytosol)
   Genes: ZJSPA_RS08975

12. (2R,3S)-3-methylmalate:NAD+ oxidoreductase (IPMD2)
   D-erythro-3-Methylmalate + NAD+ → 2-Oxobutanoate + CO2 + NADH  (cytosol)
   Genes: 1072572.3.64.peg

13. (S)-2-Aceto-2-hydroxybutanoate pyruvate-lyase (carboxylating) (ACHBPL), EC 2.2.1.6
   2-Oxobutanoate + Hydroxy ethyl Thiamin diphosphate ⇌ (S)-2-Aceto-2-hydroxybutanoate + Thiamine diphosphate  (cytosol)
   Genes: 1072572.3.3807_7.peg or 1072572.3.3808_6.peg or 1072572.3.3891_6.peg or 1072572.3.3892_7.peg or 1072572.3.67_6.peg or 1072572.3.68_7.peg

14. (S)-2-Aceto-2-hydroxybutanoate isomerase (2AHBUTI), EC 1.1.1.86, 5.4.99.3
   (S)-2-Aceto-2-hydroxybutanoate ⇌ (R)-3-Hydroxy-3-methyl-2-oxopentanoate  (cytosol)
   Genes: ZJSPA_RS23470

15. (R)-2,3-Dihydroxy-3-methylpentanoate:NADP+ oxidoreductase (23DHMPO), EC 1.1.1.86
   (R)-2,3-Dihydroxy-3-methylpentanoate + NADP+ ⇌ (R)-3-Hydroxy-3-methyl-2-oxopentanoate + H+ + NADPH  (cytosol)
   Genes: ZJSPA_RS23470

16. ketol-acid reductoisomerase (2-Acetolactate) (KARA2), EC 1.1.1.86
   (S)-2-Aceto-2-hydroxybutanoate + H+ + NADPH ⇌ (R)-2,3-Dihydroxy-3-methylpentanoate + NADP+  (cytosol)
   Genes: 1072572.3.3899.peg

17. Dihydroxy-acid dehydratase (2,3-dihydroxy-3-methylpentanoate) (DHAD2), EC 4.2.1.9
   (R)-2,3-Dihydroxy-3-methylpentanoate → 3-methyl-2-oxopentanoate + H2O  (cytosol)
   Genes: 1072572.3.3894.peg

18. pyruvatethiamin diphosphate acetaldehydetransferase (ACLS_a), EC 2.2.1.6
   H+ + Pyruvate + Thiamine diphosphate → CO2 + Hydroxy ethyl Thiamin diphosphate  (cytosol)
   Genes: ZJSPA_RS08885 or ((ZJSPA_RS23435 or ZJSPA_RS07365 or ZJSPA_RS23060) and (ZJSPA_RS23430 or ZJSPA_RS07360)) or ZJSPA_RS07550

19. 2-Acetolactate pyruvate-lyase (carboxylating) (ACLS_b), EC 2.2.1.6
   (S)-2-Acetolactate + Thiamine diphosphate ⇌ Hydroxy ethyl Thiamin diphosphate + Pyruvate  (cytosol)
   Genes: 1072572.3.3807_7.peg or 1072572.3.3808_6.peg or 1072572.3.3891_6.peg or 1072572.3.3892_7.peg or 1072572.3.67_6.peg or 1072572.3.68_7.peg

20. Lipoamide synthase (LPAMS), EC 1.2.4.1
   S-Acetyldihydrolipoamide + Thiamine diphosphate → Hydroxy ethyl Thiamin diphosphate + lipoamide  (cytosol)
   Genes: ZJSPA_RS07550

21. 3-isopropylmalate dehydrogenase (EC 1.1.1.85) (IPMDr)
   3-Carboxy-2-hydroxy-4-methylpentanoate + NAD+ ⇌ 3-Carboxy-4-methyl-2-oxopentanoate + H+ + NADH  (cytosol)
   Genes: 1072572.3.64.peg

22. 2-Oxo-4-methyl-3-carboxypentanoate decarboxylation (OMCDC), EC 1.1.1.85
   3-Carboxy-4-methyl-2-oxopentanoate + H+ → 4-methyl-2-oxopentanoate + CO2  (cytosol)

23. 3-isopropylmalate dehydratase (IPPMIa), EC 4.2.1.33
   3-Carboxy-2-hydroxy-4-methylpentanoate ⇌ 2-Isopropylmaleate + H2O  (cytosol)
   Genes: 1072572.3.62_16.peg or 1072572.3.63_15.peg

24. 2-isopropylmalate hydratase (IPPMIb), EC 4.2.1.33
   2-Isopropylmaleate + H2O ⇌ 3-Carboxy-3-hydroxy-4-methylpentanoate  (cytosol)
   Genes: 1072572.3.62_16.peg or 1072572.3.63_15.peg

25. ketol-acid reductoisomerase (2,3-dihydroxy-3-methylbutanoate) (KARA1), EC 1.1.1.86
   (R)-2,3-Dihydroxy-3-methylbutanoate + NADP+ ⇌ (S)-2-Acetolactate + H+ + NADPH  (cytosol)
   Genes: 1072572.3.3899.peg

26. (S)-2-Acetolactate isomerase (ALACI), EC 5.4.99.3, 1.1.1.86
   (S)-2-Acetolactate ⇌ 2-Oxo-3-hydroxyisovalerate  (cytosol)
   Genes: 1072572.3.3899.peg

27. ketol-acid reductoisomerase (2,3-dihydroxy-3-methylbutanoate) (KARA3), EC 1.1.1.86
   (R)-2,3-Dihydroxy-3-methylbutanoate + NADP+ ⇌ 2-Oxo-3-hydroxyisovalerate + H+ + NADPH  (cytosol)
   Genes: 1072572.3.3899.peg

28. 2-Methylacetyl-CoA thiolase (MACCOAT), EC 2.3.1.16
   2-methylacetoacetyl-CoA(4-) + CoA → Acetyl-CoA + Propanoyl-CoA  (cytosol)
   Genes: ZJSPA_RS23785 or ZJSPA_RS08970

29. methylmalonate-semialdehyde dehydrogenase (propanol) (MMSAD2), EC 1.2.1.27
   CoA + NAD+ + Propanal → H+ + NADH + Propanoyl-CoA  (cytosol)
   Genes: ZJSPA_RS10525

Genes: ZJSPA_RS23470, 1072572.3.65.peg, 1072572.3.3807_7.peg, 1072572.3.3808_6.peg, 1072572.3.3891_6.peg, 1072572.3.3892_7.peg, 1072572.3.67_6.peg, 1072572.3.68_7.peg, ZJSPA_RS08885, ZJSPA_RS23435, ZJSPA_RS07365, ZJSPA_RS23060, ZJSPA_RS23430, ZJSPA_RS07360, ZJSPA_RS07550, ZJSPA_RS17605, 1072572.3.3899.peg, 1072572.3.3894.peg, ZJSPA_RS08975, 1072572.3.3893_18.peg, 1072572.3.64.peg, 1072572.3.62_16.peg, 1072572.3.63_15.peg, ZJSPA_RS23785, ZJSPA_RS08970, ZJSPA_RS10525, 1072572.3.3660.peg